Dioxin degradation in Thiomicrospira crunogena (strain XCL-2)
Subsystem of Path2Models BMID000000140611, a genome-scale metabolic model of Thiomicrospira crunogena (strain XCL-2). It holds 2 reactions and 2 genes.
The model assigns no subsystems; reactions are grouped by the KEGG pathway of their KEGG reaction, so a group may be only a fragment of its pathway. Arrows are two-way because the pipeline did not curate directions.

reaction | equation | compartment | EC | gene rule | PMID
MNXR59375_i: 4-Oxalocrotonate carboxy-lyase | H(+) + (3E)-2-oxohex-3-enedioate <=> CO(2) + 2-Hydroxy-2,4-pentadienoate | intracellular | 4.1.1.77 | - | -
MNXR353_i: acetaldehyde:NAD+ oxidoreductase (CoA-acetylating) | H(+) + NADH(2-) + acetyl-CoA(4-) <=> CoA + acetaldehyde + NAD(+) | intracellular | 1.2.1.10 | MetaCyc_GHE8_222_MONOMER or MetaCyc_GHE8_1937_MONOMER | -

Genes: MetaCyc_GHE8_222_MONOMER, MetaCyc_GHE8_1937_MONOMER